Reactions with no subsystem in an organism or community that the file does not name (part 1 of 13)
Subsystem of diel_rice_poolman_model (LucianaMartins26/DielModels), a genome-scale metabolic model of an organism or community that the file does not name. It holds 3470 reactions.

1. 2.1.1.86-RXN (reac_79_Day)
   CoM Day + METHYL-THMPT Day ⇌ Me-CoM Day + THMPT Day  (defaultCompartment Day)

2. 2.4.1.214-RXN (reac_93_Day)
   N4-N-ACETYL-BETA-D-GLUCOSAMINYL-12 Day + GUANOSINE_DIPHOSPHATE_FUCOSE Day ⇌ GDP Day + N4-N-ACETYL-BETA-D-GLUCOSAMINYL-F Day  (defaultCompartment Day)

3. 2.7.1.127-RXN (reac_107_Day)
   ATP Day + inositol_1,4,5-trisphosphate Day ⇌ CPD-506 Day + ADP Day  (defaultCompartment Day)

4. 2.7.7.13-RXN (reac_113_Day)
   GTP Day + MANNOSE-1P Day ⇌ PPI Day + GDP-MANNOSE Day  (defaultCompartment Day)

5. 2.5.1.21-RXN (reac_101_Day)
   2 FARNESYL-PP Day ⇌ PPI Day + CPD-465 Day  (defaultCompartment Day)

6. 2.5.1.32-RXN (reac_102_Day)
   2 GERANYLGERANYL-PP Day ⇌ PPI Day + CPD-464 Day  (defaultCompartment Day)

7. 2.7.1.90-RXN (reac_111_Day)
   FRUCTOSE-6P Day + PPI Day ⇌ FRUCTOSE-16-DIPHOSPHATE Day + Pi Day  (defaultCompartment Day)

8. 1.2.1.13-RXN (reac_28_Day)
   NADP Day + Pi Day + GAP Day ⇌ NADPH Day + DPG Day  (defaultCompartment Day)

9. GAPOXNPHOSPHN-RXN (reac_424_Day)
   Pi Day + NAD Day + GAP Day ⇌ DPG Day + NADH Day  (defaultCompartment Day)

10. PHOSGLYPHOS-RXN (reac_698_Day)
   DPG Day + ADP Day ⇌ G3P Day + ATP Day  (defaultCompartment Day)

11. 1.2.1.9-RXN (reac_35_Day)
   WATER Day + NADP Day + GAP Day ⇌ NADPH Day + G3P Day  (defaultCompartment Day)

12. 3PGAREARR-RXN (reac_154_Day)
   G3P Day ⇌ 2-PG Day  (defaultCompartment Day)

13. 2PGADEHYDRAT-RXN (reac_123_Day)
   2-PG Day ⇌ WATER Day + PHOSPHO-ENOL-PYRUVATE Day  (defaultCompartment Day)

14. (-)-LIMONENE-3-MONOOXYGENASE-RXN (reac_1_Day)
   CPD-4886 Day + PROTON Day + NADPH Day + OXYGEN-MOLECULE Day ⇌ WATER Day + CPD-263 Day + NADP Day  (defaultCompartment Day)

15. (+)-NEOMENTHOL-DEHYDROGENASE-RXN (reac_0_Day)
   NADP Day + CPD-1905 Day ⇌ NADPH Day + CPD-1909 Day  (defaultCompartment Day)

16. (-)-LIMONENE-6-MONOOXYGENASE-RXN (reac_2_Day)
   CPD-4886 Day + PROTON Day + NADPH Day + OXYGEN-MOLECULE Day ⇌ WATER Day + CPD-260 Day + NADP Day  (defaultCompartment Day)

17. (-)-MENTHOL-DEHYDROGENASE-RXN (reac_3_Day)
   --MENTHOL Day + NADP Day ⇌ NADPH Day + CPD-1909 Day  (defaultCompartment Day)

18. 1.1.1.168-RXN (reac_6_Day)
   PANTOYL-LACTONE Day + NADP Day ⇌ NADPH Day + 2-DEHYDROPANTOYL-LACTONE Day  (defaultCompartment Day)

19. 1.1.1.264-RXN-(NADP) (reac_10_Day)
   NADP Day + L-IDONATE Day ⇌ NADPH Day + 5-DEHYDROGLUCONATE Day  (defaultCompartment Day)

20. 1.1.1.271-RXN (reac_11_Day)
   NADP Day + GUANOSINE_DIPHOSPHATE_FUCOSE Day ⇌ NADPH Day + GDP-4-DEHYDRO-6-DEOXY-D-MANNOSE Day  (defaultCompartment Day)

21. 1.1.1.34-RXN (reac_13_Day)
   CO-A Day + MEVALONATE Day + 2 NADP Day ⇌ 2 NADPH Day + 3-HYDROXY-3-METHYL-GLUTARYL-COA Day  (defaultCompartment Day)

22. 1.14.13.70-RXN (reac_19_Day)
   OBTUSIFOLIOL Day + 3 PROTON Day + 3 NADPH Day + 3 OXYGEN-MOLECULE Day ⇌ 4 WATER Day + FORMATE Day + ALPHA-METHYL-5-ALPHA-ERGOSTA Day + 3 NADP Day  (defaultCompartment Day)

23. 1.2.1.2-RXN (reac_29_Day)
   FORMATE Day + NAD Day ⇌ NADH Day + CARBON-DIOXIDE Day  (defaultCompartment Day)

24. 1.1.1.178-RXN (reac_7_Day)
   2-METHYL-3-HYDROXY-BUTYRYL-COA Day + NAD Day ⇌ 2-METHYL-ACETO-ACETYL-COA Day + NADH Day  (defaultCompartment Day)

25. 1.1.1.262-RXN (reac_8_Day)
   4-PHOSPHONOOXY-THREONINE Day + NAD Day ⇌ 2-AMINO-3-OXO-4-PHOSPHONOOXYBUTYRATE Day + NADH Day  (defaultCompartment Day)

26. 1.1.1.264-RXN-(NAD) (reac_9_Day)
   L-IDONATE Day + NAD Day ⇌ 5-DEHYDROGLUCONATE Day + NADH Day  (defaultCompartment Day)

27. 1.1.1.288-RXN (reac_12_Day)
   CPD1F-92 Day + NAD Day ⇌ NADH Day + CPD-692 Day + PROTON Day  (defaultCompartment Day)

28. 1.1.1.8-RXN (reac_14_Day)
   GLYCEROL-3P Day + NAD Day ⇌ NADH Day + DIHYDROXY-ACETONE-PHOSPHATE Day + PROTON Day  (defaultCompartment Day)

29. 1.1.1.87-RXN (reac_15_Day)
   NAD Day + HOMO-I-CIT Day ⇌ NADH Day + 2K-ADIPATE Day + CARBON-DIOXIDE Day + PROTON Day  (defaultCompartment Day)

30. 1.17.1.2-RXN-(NAD) (reac_26_Day)
   WATER Day + delta(3)-isopentenyl-pp Day + NAD Day ⇌ E-4-HYDROXY-3-METHYLBUT-2-EN-1-YL-DIPH Day + NADH Day  (defaultCompartment Day)

31. 1.2.1.25-RXN (reac_30_Day)
   2-KETO-ISOVALERATE Day + NAD Day + CO-A Day ⇌ NADH Day + CARBON-DIOXIDE Day + ISOBUTYRYL-COA Day  (defaultCompartment Day)

32. 1.2.1.27-RXN (reac_31_Day)
   NAD Day + CH3-MALONATE-S-ALD Day + CO-A Day ⇌ PROPIONYL-COA Day + NADH Day + CARBON-DIOXIDE Day  (defaultCompartment Day)

33. 1.2.1.31-RXN-(NAD) (reac_32_Day)
   NAD Day + WATER Day + ALLYSINE Day ⇌ CPD-468 Day + NADH Day + PROTON Day  (defaultCompartment Day)

34. 1.2.1.32-RXN (reac_34_Day)
   WATER Day + 2-AMINOMUCONATE_SEMIALDEHYDE Day + NAD Day ⇌ NADH Day + 2-AMINO-MUCONATE Day  (defaultCompartment Day)

35. 1.5.1.15-RXN (reac_43_Day)
   METHYLENE-THF Day + NAD Day ⇌ NADH Day + 5,10-methenyl-thf Day  (defaultCompartment Day)

36. 1.5.1.20-RXN-(NAD) (reac_44_Day)
   5-METHYL-THF Day + NAD Day ⇌ METHYLENE-THF Day + NADH Day + PROTON Day  (defaultCompartment Day)

37. 1.5.1.7-RXN (reac_46_Day)
   SACCHAROPINE Day + NAD Day + WATER Day ⇌ NADH Day + LYS Day + 2-KETOGLUTARATE Day  (defaultCompartment Day)

38. 1.5.1.8-RXN (reac_47_Day)
   WATER Day + SACCHAROPINE Day + NADP Day ⇌ LYS Day + 2-KETOGLUTARATE Day + NADPH Day  (defaultCompartment Day)

39. DIAMINOPIMDECARB-RXN (reac_354_Day)
   MESO-DIAMINOPIMELATE Day ⇌ CARBON-DIOXIDE Day + LYS Day  (defaultCompartment Day)

40. LYSDECARBOX-RXN (reac_599_Day)
   LYS Day ⇌ CADAVERINE Day + CARBON-DIOXIDE Day  (defaultCompartment Day)

41. 2-KETO-ADIPATE-DEHYDROG-RXN (reac_62_Day)
   NAD Day + 2K-ADIPATE Day + CO-A Day ⇌ NADH Day + CARBON-DIOXIDE Day + GLUTARYL-COA Day  (defaultCompartment Day)

42. 1.5.1.9-RXN (reac_48_Day)
   SACCHAROPINE Day + NAD Day + WATER Day ⇌ NADH Day + ALLYSINE Day + GLT Day  (defaultCompartment Day)

43. 1.2.1.31-RXN-(NADP) (reac_33_Day)
   WATER Day + ALLYSINE Day + NADP Day ⇌ CPD-468 Day + PROTON Day + NADPH Day  (defaultCompartment Day)

44. 1.14.13.71-RXN (reac_20_Day)
   S-N-METHYLCOCLAURINE Day + NADPH Day + OXYGEN-MOLECULE Day ⇌ WATER Day + 3-HYDROXY-N-METHYL-S-COCLAURINE Day + NADP Day  (defaultCompartment Day)

45. 1.14.13.74-RXN (reac_21_Day)
   7-DEOXYLOGANIN Day + NADPH Day + OXYGEN-MOLECULE Day ⇌ WATER Day + LOGANIN Day + NADP Day  (defaultCompartment Day)

46. 1.3.3.9-RXN (reac_42_Day)
   LOGANIN Day + NADPH Day + OXYGEN-MOLECULE Day ⇌ 2 WATER Day + SECOLOGANIN-CPD Day + NADP Day  (defaultCompartment Day)

47. 1.14.13.78-RXN (reac_22_Day)
   CPD1F-128 Day + NADPH Day + OXYGEN-MOLECULE Day ⇌ WATER Day + ENT-KAUR-16-EN-19-OL Day + NADP Day  (defaultCompartment Day)

48. 1.14.13.79-RXN (reac_23_Day)
   CPD1F-132 Day + NADPH Day + OXYGEN-MOLECULE Day ⇌ WATER Day + CPD1F-136 Day + NADP Day  (defaultCompartment Day)

49. 1.14.13.8-RXN (reac_24_Day)
   NN-DIMETHYLANILINE Day + NADPH Day + OXYGEN-MOLECULE Day ⇌ WATER Day + NN-DIMETHYLANILINE-N-OXIDE Day + NADP Day  (defaultCompartment Day)

50. 1.14.13.93-RXN (reac_25_Day)
   CPD-693 Day + NADPH Day + OXYGEN-MOLECULE Day ⇌ WATER Day + NADP Day + CPD-7234 Day  (defaultCompartment Day)

51. 1.17.1.2-RXN-(NADP) (reac_27_Day)
   WATER Day + NADP Day + delta(3)-isopentenyl-pp Day ⇌ NADPH Day + E-4-HYDROXY-3-METHYLBUT-2-EN-1-YL-DIPH Day  (defaultCompartment Day)

52. 1.3.1.2-RXN (reac_38_Day)
   NADP Day + DI-H-URACIL Day ⇌ NADPH Day + URACIL Day  (defaultCompartment Day)

53. 1.3.1.54-RXN (reac_39_Day)
   CPD-679 Day + NADP Day ⇌ NADPH Day + CPD-675 Day  (defaultCompartment Day)

54. 1.3.1.70-RXN (reac_40_Day)
   NADP Day + 44-DIMETHYL-824-CHOLESTADIENOL Day ⇌ NADPH Day + 44-DIMETHYL-CHOLESTA-812-24-TRIENOL Day  (defaultCompartment Day)

55. 1.3.1.71-RXN (reac_41_Day)
   NADP Day + ERGOSTEROL Day ⇌ NADPH Day + 57222428-ERGOSTATETRAENOL Day + PROTON Day  (defaultCompartment Day)

56. 1.5.1.20-RXN-(NADP) (reac_45_Day)
   NADP Day + 5-METHYL-THF Day ⇌ NADPH Day + METHYLENE-THF Day + PROTON Day  (defaultCompartment Day)

57. 12-OXOPHYTODIENOATE-REDUCTASE-RXN (reac_54_Day)
   NADP Day + CPD-730 Day ⇌ NADPH Day + CPD-729 Day  (defaultCompartment Day)

58. 2,4-DIAMINOPENTANOATE-DEHYDROGENASE-RXN-(NADP) (reac_57_Day)
   WATER Day + 24DINH2-PENTANOATE Day + NADP Day ⇌ PROTON Day + NADPH Day + CPD-299 Day + AMMONIA Day  (defaultCompartment Day)

59. 2,4-DIAMINOPENTANOATE-DEHYDROGENASE-RXN-(NAD) (reac_56_Day)
   NAD Day + 24DINH2-PENTANOATE Day + WATER Day ⇌ NADH Day + PROTON Day + CPD-299 Day + AMMONIA Day  (defaultCompartment Day)

60. 3.5.4.12-RXN (reac_148_Day)
   AMMONIA Day + DUMP Day ⇌ WATER Day + DCMP Day  (defaultCompartment Day)

61. RXN-7913 (reac_1222_Day)
   DCMP Day + ATP Day ⇌ ADP Day + DCDP Day  (defaultCompartment Day)

62. CDPREDUCT-RXN (reac_294_Day)
   WATER Day + Ox-Thioredoxin Day + DCDP Day ⇌ Red-Thioredoxin Day + CDP Day  (defaultCompartment Day)

63. CDPKIN-RXN (reac_293_Day)
   CDP Day + ATP Day ⇌ CTP Day + ADP Day  (defaultCompartment Day)

64. 2.7.7.14-RXN (reac_114_Day)
   CTP Day + PHOSPHORYL-ETHANOLAMINE Day ⇌ PPI Day + CDP-ETHANOLAMINE Day  (defaultCompartment Day)

65. 2.7.7.1-RXN (reac_112_Day)
   ATP Day + NICOTINAMIDE_NUCLEOTIDE Day ⇌ PPI Day + NAD Day  (defaultCompartment Day)

66. 1.6.5.4-RXN (reac_50_Day)
   NADH Day + 2 CPD-318 Day ⇌ 2 ASCORBATE Day + NAD Day  (defaultCompartment Day)

67. 1.8.5.1-RXN (reac_53_Day)
   L-DEHYDRO-ASCORBATE Day + 2 GLUTATHIONE Day ⇌ OXIDIZED-GLUTATHIONE Day + ASCORBATE Day  (defaultCompartment Day)

68. DOPAMINE-BETA-MONOOXYGENASE-RXN (reac_375_Day)
   DOPAMINE Day + OXYGEN-MOLECULE Day + ASCORBATE Day ⇌ L-DEHYDRO-ASCORBATE Day + WATER Day + NOREPINEPHRINE Day  (defaultCompartment Day)

69. RXN66-241 (reac_1505_Day)
   NOREPINEPHRINE Day + S-ADENOSYLMETHIONINE Day ⇌ ADENOSYL-HOMO-CYS Day + L-EPINEPHRINE Day  (defaultCompartment Day)

70. 2.1.1.103-RXN (reac_65_Day)
   S-ADENOSYLMETHIONINE Day + PHOSPHORYL-ETHANOLAMINE Day ⇌ CPD-406 Day + ADENOSYL-HOMO-CYS Day  (defaultCompartment Day)

71. 2.1.1.114-RXN (reac_66_Day)
   3-HEXAPRENYL-45-DIHYDROXYBENZOATE Day + S-ADENOSYLMETHIONINE Day ⇌ 3-HEXAPRENYL-4-HYDROXY-5-METHOXYBENZOATE Day + ADENOSYL-HOMO-CYS Day  (defaultCompartment Day)

72. 2.1.1.116-RXN (reac_67_Day)
   3-HYDROXY-N-METHYL-S-COCLAURINE Day + S-ADENOSYLMETHIONINE Day ⇌ S-RETICULINE Day + ADENOSYL-HOMO-CYS Day  (defaultCompartment Day)

73. 2.1.1.128-RXN (reac_68_Day)
   S-NORCOCLAURINE Day + S-ADENOSYLMETHIONINE Day ⇌ ADENOSYL-HOMO-CYS Day + S-COCLAURINE Day  (defaultCompartment Day)

74. 2.1.1.140-RXN (reac_73_Day)
   S-ADENOSYLMETHIONINE Day + S-COCLAURINE Day ⇌ S-N-METHYLCOCLAURINE Day + ADENOSYL-HOMO-CYS Day  (defaultCompartment Day)

75. 2.1.1.130-RXN (reac_69_Day)
   DIHYDROSIROHYDROCHLORIN Day + S-ADENOSYLMETHIONINE Day ⇌ ADENOSYL-HOMO-CYS Day + CPD-642 Day  (defaultCompartment Day)

76. 2.1.1.131-RXN (reac_70_Day)
   CPD-643 Day + S-ADENOSYLMETHIONINE Day ⇌ CPD-651 Day + ADENOSYL-HOMO-CYS Day  (defaultCompartment Day)

77. 2.1.1.132-RXN (reac_71_Day)
   CPD-679 Day + 2 S-ADENOSYLMETHIONINE Day ⇌ CARBON-DIOXIDE Day + 2 ADENOSYL-HOMO-CYS Day + CPD-686 Day  (defaultCompartment Day)

78. 2.1.1.133-RXN (reac_72_Day)
   CPD-651 Day + S-ADENOSYLMETHIONINE Day ⇌ CPD-662 Day + ADENOSYL-HOMO-CYS Day  (defaultCompartment Day)

79. 2.1.1.143-RXN (reac_74_Day)
   CPD-4101 Day + S-ADENOSYLMETHIONINE Day ⇌ CPD-4124 Day + ADENOSYL-HOMO-CYS Day  (defaultCompartment Day)

80. 2.1.1.62-RXN (reac_77_Day)
   CPD-8628 Day + S-ADENOSYLMETHIONINE Day ⇌ CPD-8629 Day + ADENOSYL-HOMO-CYS Day  (defaultCompartment Day)

81. 2.1.1.69-RXN (reac_78_Day)
   BERGAPTOL Day + S-ADENOSYLMETHIONINE Day ⇌ 5-METHOXYFURANOCOUMARIN Day + ADENOSYL-HOMO-CYS Day  (defaultCompartment Day)

82. ADENOSYLHOMOCYSTEINASE-RXN (reac_204_Day)
   WATER Day + ADENOSYL-HOMO-CYS Day ⇌ HOMO-CYS Day + ADENOSINE Day  (defaultCompartment Day)

83. ADENODEAMIN-RXN (reac_200_Day)
   WATER Day + ADENOSINE Day ⇌ INOSINE Day + AMMONIA Day  (defaultCompartment Day)

84. 4.1.99.4-RXN (reac_161_Day)
   WATER Day + CPD-68 Day ⇌ 2-OXOBUTANOATE Day + AMMONIA Day  (defaultCompartment Day)

85. 4.3.1.17-RXN (reac_164_Day)
   SER Day ⇌ PYRUVATE Day + AMMONIA Day  (defaultCompartment Day)

86. 4.3.1.4-RXN (reac_165_Day)
   CPD-671 Day ⇌ AMMONIA Day + 5,10-methenyl-thf Day  (defaultCompartment Day)

87. 6.3.4.16-RXN (reac_176_Day)
   CARBON-DIOXIDE Day + WATER Day + 2 ATP Day + AMMONIA Day ⇌ 2 ADP Day + CARBAMOYL-P Day + Pi Day  (defaultCompartment Day)

88. 2.5.1.19-RXN (reac_100_Day)
   PHOSPHO-ENOL-PYRUVATE Day + SHIKIMATE-5P Day ⇌ 3-ENOLPYRUVYL-SHIKIMATE-5P Day + Pi Day  (defaultCompartment Day)

89. 2.7.9.3-RXN (reac_119_Day)
   CPD-678 Day + WATER Day + ATP Day ⇌ AMP Day + Pi Day + SEPO3 Day  (defaultCompartment Day)

90. 3'(2'),5'-BISPHOSPHATE-NUCLEOTIDASE-RXN (reac_125_Day)
   WATER Day + PAP Day ⇌ AMP Day + Pi Day  (defaultCompartment Day)

91. 3-DEHYDROQUINATE-SYNTHASE-RXN (reac_129_Day)
   3-DEOXY-D-ARABINO-HEPTULOSONATE-7-P Day ⇌ DEHYDROQUINATE Day + Pi Day  (defaultCompartment Day)

92. 1.1.99.25-RXN (reac_16_Day)
   PQQ Day + QUINATE Day ⇌ DEHYDROQUINATE Day + CPD-104 Day  (defaultCompartment Day)

93. 3-DEHYDROQUINATE-DEHYDRATASE-RXN (reac_128_Day)
   DEHYDROQUINATE Day ⇌ WATER Day + 3-DEHYDRO-SHIKIMATE Day  (defaultCompartment Day)

94. (S)-NORLAUDANOSOLINE-SYNTHASE-RXN (reac_4_Day)
   HYDRPHENYLAC-CPD Day + DOPAMINE Day ⇌ WATER Day + S-NORCOCLAURINE Day  (defaultCompartment Day)

95. 1.2.3.14-RXN (reac_36_Day)
   WATER Day + CPD-692 Day + OXYGEN-MOLECULE Day ⇌ HYDROGEN-PEROXIDE Day + CPD-693 Day  (defaultCompartment Day)

96. AMACETOXID-RXN (reac_235_Day)
   AMINO-ACETONE Day + WATER Day + OXYGEN-MOLECULE Day ⇌ METHYL-GLYOXAL Day + HYDROGEN-PEROXIDE Day + AMMONIA Day  (defaultCompartment Day)

97. ADDALT-RXN (reac_198_Day)
   WATER Day + DEOXYADENOSINE Day ⇌ DEOXYINOSINE Day + AMMONIA Day  (defaultCompartment Day)

98. ADENINE-DEAMINASE-RXN (reac_199_Day)
   WATER Day + ADENINE Day ⇌ AMMONIA Day + HYPOXANTHINE Day  (defaultCompartment Day)

99. AGMATINE-DEIMINASE-RXN (reac_215_Day)
   WATER Day + AGMATHINE Day ⇌ CPD-597 Day + AMMONIA Day  (defaultCompartment Day)

100. AMP-DEAMINASE-RXN (reac_238_Day)
   WATER Day + AMP Day ⇌ AMMONIA Day + IMP Day  (defaultCompartment Day)

101. ARGININE-DEIMINASE-RXN (reac_251_Day)
   WATER Day + ARG Day ⇌ AMMONIA Day + L-CITRULLINE Day  (defaultCompartment Day)

102. ASNSYNA-RXN (reac_258_Day)
   L-ASPARTATE Day + AMMONIA Day + ATP Day ⇌ PPI Day + AMP Day + ASN Day  (defaultCompartment Day)

103. ASNSYNB-RXN (reac_259_Day)
   L-ASPARTATE Day + GLN Day + WATER Day + ATP Day ⇌ PPI Day + AMP Day + GLT Day + ASN Day  (defaultCompartment Day)

104. ASN_tx (ASN_tx_Day)
   x_ASN Day ⇌ ASN Day  (defaultCompartment Day)

105. ASPARAGHYD-RXN (reac_262_Day)
   WATER Day + ASN Day ⇌ L-ASPARTATE Day + AMMONIA Day  (defaultCompartment Day)

106. ASPARTASE-RXN (reac_263_Day)
   L-ASPARTATE Day ⇌ FUM Day + AMMONIA Day  (defaultCompartment Day)

107. BETA-UREIDOPROPIONASE-RXN (reac_275_Day)
   WATER Day + 3-UREIDO-PROPIONATE Day ⇌ B-ALANINE Day + AMMONIA Day + CARBON-DIOXIDE Day  (defaultCompartment Day)

108. CARBAMATE-KINASE-RXN (reac_286_Day)
   CARBON-DIOXIDE Day + ATP Day + AMMONIA Day ⇌ CARBAMOYL-P Day + ADP Day  (defaultCompartment Day)

109. ASPCARBTRANS-RXN (reac_266_Day)
   L-ASPARTATE Day + CARBAMOYL-P Day ⇌ CARBAMYUL-L-ASPARTATE Day + Pi Day  (defaultCompartment Day)

110. 3.1.3.46-RXN (reac_143_Day)
   WATER Day + CPD-535 Day ⇌ FRUCTOSE-6P Day + Pi Day  (defaultCompartment Day)

111. 3.1.3.56-RXN (reac_144_Day)
   WATER Day + inositol_1,4,5-trisphosphate Day ⇌ Pi Day + INOSITOL-1,4-BISPHOSPHATE Day  (defaultCompartment Day)

112. 3.6.3.14-RXN (reac_151_Day)
   WATER Day + ATP Day ⇌ PROTON Day + Pi Day + ADP Day  (defaultCompartment Day)

113. 3-ISOPROPYLMALDEHYDROG-RXN (reac_138_Day)
   2-D-THREO-HYDROXY-3-CARBOXY-ISOCAPROATE Day + NAD Day ⇌ NADH Day + CPD-7100 Day + PROTON Day  (defaultCompartment Day)

114. 2-AMINOMUCONATE-REDUCTASE-RXN (reac_59_Day)
   NADH Day + 2 WATER Day + 2-AMINO-MUCONATE Day ⇌ NAD Day + NH4OH Day + 2K-ADIPATE Day  (defaultCompartment Day)

115. 2KETO-3METHYLVALERATE-RXN (reac_121_Day)
   NAD Day + CO-A Day + 2-KETO-3-METHYL-VALERATE Day ⇌ NADH Day + CARBON-DIOXIDE Day + 2-METHYL-BUTYRYL-COA Day  (defaultCompartment Day)

116. 2KETO-4METHYL-PENTANOATE-DEHYDROG-RXN (reac_122_Day)
   NAD Day + 2K-4CH3-PENTANOATE Day + CO-A Day ⇌ NADH Day + ISOVALERYL-COA Day + CARBON-DIOXIDE Day  (defaultCompartment Day)

117. 3-5-XYLENOL-METHYLHYDROXYLASE-RXN (reac_126_Day)
   NADH Day + CPD-112 Day + OXYGEN-MOLECULE Day ⇌ NAD Day + OH Day + 3-OH-BENZYL-ALCOHOL Day  (defaultCompartment Day)

118. 3-HYDROXYBENZOATE-6-MONOOXYGENASE-RXN (reac_133_Day)
   NADH Day + 3-HYDROXYBENZOATE Day + OXYGEN-MOLECULE Day ⇌ NAD Day + CPD-633 Day + WATER Day  (defaultCompartment Day)

119. 3-HYDROXYISOBUTYRATE-DEHYDROGENASE-RXN (reac_135_Day)
   3-HYDROXY-ISOBUTYRATE Day + NAD Day ⇌ NADH Day + CH3-MALONATE-S-ALD Day  (defaultCompartment Day)

120. 3-HYDROXYPROPIONATE-DEHYDROGENASE-RXN (reac_137_Day)
   3-HYDROXY-PROPIONATE Day + NAD Day ⇌ NADH Day + MALONATE-S-ALD Day  (defaultCompartment Day)

121. ACETALD-DEHYDROG-RXN (reac_181_Day)
   CO-A Day + NAD Day + ACETALD Day ⇌ NADH Day + ACETYL-COA Day  (defaultCompartment Day)

122. ALCOHOL-DEHYDROG-GENERIC-RXN (reac_225_Day)
   ETOH Day + NAD Day ⇌ NADH Day + PROTON Day + ACETALD Day  (defaultCompartment Day)

123. ALCOHOL-DEHYDROG-RXN (reac_226_Day)
   NADH Day + ACETALD Day ⇌ ETOH Day + NAD Day  (defaultCompartment Day)

124. RXN66-1 (reac_1462_Day)
   HYDROGEN-PEROXIDE Day + ETOH Day ⇌ 2 WATER Day + ACETALD Day  (defaultCompartment Day)

125. DEOXYRIBOSE-P-ALD-RXN (reac_347_Day)
   DEOXY-RIBOSE-5P Day ⇌ ACETALD Day + GAP Day  (defaultCompartment Day)

126. LTAA-RXN (reac_597_Day)
   L-ALLO-THREONINE Day ⇌ GLY Day + ACETALD Day  (defaultCompartment Day)

127. PYRUVATE-DECARBOXYLASE-RXN (reac_744_Day)
   PYRUVATE Day ⇌ CARBON-DIOXIDE Day + ACETALD Day  (defaultCompartment Day)

128. RXN-6161 (reac_1076_Day)
   PYRUVATE Day ⇌ CARBON-DIOXIDE Day + ACETALD Day  (defaultCompartment Day)

129. RXN66-3 (reac_1514_Day)
   WATER Day + ACETALD Day + NAD Day ⇌ NADH Day + ACET Day  (defaultCompartment Day)

130. ACETATE--COA-LIGASE-RXN (reac_182_Day)
   ATP Day + CO-A Day + ACET Day ⇌ PPI Day + ACETYL-COA Day + AMP Day  (defaultCompartment Day)

131. 2.7.7.15-RXN (reac_115_Day)
   PHOSPHORYL-CHOLINE Day + CTP Day ⇌ PPI Day + CDP-CHOLINE Day  (defaultCompartment Day)

132. 2.7.7.44-RXN (reac_116_Day)
   UTP Day + CPD-510 Day ⇌ UDP-GLUCURONATE Day + PPI Day  (defaultCompartment Day)

133. 2.7.7.60-RXN (reac_117_Day)
   CTP Day + 2-C-METHYL-D-ERYTHRITOL-4-PHOSPHATE Day ⇌ PPI Day + 4-CYTIDINE-5-DIPHOSPHO-2-C Day  (defaultCompartment Day)

134. 4-COUMARATE--COA-LIGASE-RXN (reac_155_Day)
   COUMARATE Day + ATP Day + CO-A Day ⇌ PPI Day + COUMARYL-COA Day + AMP Day  (defaultCompartment Day)

135. 4.2.3.16-RXN (reac_162_Day)
   GERANYL-PP Day ⇌ PPI Day + CPD-4886 Day  (defaultCompartment Day)

136. 4.2.3.19-RXN (reac_163_Day)
   ENT-COPALYL-DIPHOSPHATE Day ⇌ PPI Day + CPD1F-128 Day  (defaultCompartment Day)

137. ADENPRIBOSYLTRAN-RXN (reac_207_Day)
   AMP Day + PPI Day ⇌ PRPP Day + ADENINE Day  (defaultCompartment Day)

138. ADENOSINE-NUCLEOSIDASE-RXN (reac_202_Day)
   WATER Day + ADENOSINE Day ⇌ ADENINE Day + RIBOSE Day  (defaultCompartment Day)

139. ADENOSYLHOMOCYSTEINE-NUCLEOSIDASE-RXN (reac_205_Day)
   WATER Day + ADENOSYL-HOMO-CYS Day ⇌ CPD-564 Day + ADENINE Day  (defaultCompartment Day)

140. ADENPHOSPHOR-RXN (reac_206_Day)
   Pi Day + ADENOSINE Day ⇌ ADENINE Day + RIBOSE-1P Day  (defaultCompartment Day)

141. AMP-NUCLEOSID-RXN (reac_240_Day)
   WATER Day + AMP Day ⇌ RIBOSE-5P Day + ADENINE Day  (defaultCompartment Day)

142. DEOXYADENPHOSPHOR-RXN (reac_344_Day)
   DEOXY-RIBOSE-1P Day + ADENINE Day ⇌ Pi Day + DEOXYADENOSINE Day  (defaultCompartment Day)

143. 2.7.1.76-RXN (reac_110_Day)
   DEOXYADENOSINE Day + ATP Day ⇌ DAMP Day + ADP Day  (defaultCompartment Day)

144. RXN0-384 (reac_1379_Day)
   WATER Day + DATP Day ⇌ PPI Day + DAMP Day  (defaultCompartment Day)

145. dAMP_tx (dAMP_tx_Day)
   x_DAMP Day ⇌ DAMP Day  (defaultCompartment Day)

146. ADENYLATECYC-RXN (reac_209_Day)
   ATP Day ⇌ PPI Day + CAMP Day  (defaultCompartment Day)

147. ARGSUCCINSYN-RXN (reac_254_Day)
   L-ASPARTATE Day + L-CITRULLINE Day + ATP Day ⇌ PPI Day + L-ARGININO-SUCCINATE Day + AMP Day  (defaultCompartment Day)

148. ATPPHOSPHORIBOSYLTRANS-RXN (reac_269_Day)
   PHOSPHORIBOSYL-ATP Day + PPI Day ⇌ ATP Day + PRPP Day  (defaultCompartment Day)

149. GUANPRIBOSYLTRAN-RXN (reac_512_Day)
   GUANINE Day + PRPP Day ⇌ PPI Day + GMP Day  (defaultCompartment Day)

150. 3.6.1.17-RXN (reac_150_Day)
   WATER Day + CPD-609 Day ⇌ GTP Day + GMP Day  (defaultCompartment Day)

151. COBALAMINSYN-RXN (reac_312_Day)
   ADENOSYLCOBINAMIDE-GDP Day + ALPHA-RIBAZOLE Day ⇌ ADENOSYLCOBALAMIN Day + GMP Day  (defaultCompartment Day)

152. GMP-REDUCT-RXN (reac_495_Day)
   IMP Day + NADP Day + AMMONIA Day ⇌ NADPH Day + GMP Day  (defaultCompartment Day)

153. GMP-SYN-GLUT-RXN (reac_496_Day)
   GLN Day + WATER Day + ATP Day + XANTHOSINE-5-PHOSPHATE Day ⇌ PPI Day + AMP Day + GMP Day + GLT Day  (defaultCompartment Day)

154. 2-AMINOADIPATE-AMINOTRANSFERASE-RXN (reac_58_Day)
   CPD-468 Day + 2-KETOGLUTARATE Day ⇌ 2K-ADIPATE Day + GLT Day  (defaultCompartment Day)

155. 3-SULFINOALANINE-AMINOTRANSFERASE-RXN (reac_141_Day)
   3-SULFINOALANINE Day + 2-KETOGLUTARATE Day ⇌ GLT Day + 3-SULFINYL-PYRUVATE Day  (defaultCompartment Day)

156. 5-OXOPROLINASE-(ATP-HYDROLYSING)-RXN (reac_171_Day)
   2 WATER Day + ATP Day + 5-OXOPROLINE Day ⇌ ADP Day + Pi Day + GLT Day  (defaultCompartment Day)

157. ALANINE-AMINOTRANSFERASE-RXN (reac_223_Day)
   L-ALPHA-ALANINE Day + 2-KETOGLUTARATE Day ⇌ PYRUVATE Day + GLT Day  (defaultCompartment Day)

158. ANTHRANSYN-RXN (reac_245_Day)
   CHORISMATE Day + GLN Day ⇌ PYRUVATE Day + GLT Day + ANTHRANILATE Day  (defaultCompartment Day)

159. ANTHRANILATE-N-BENZOYLTRANSFERASE-RXN (reac_244_Day)
   ANTHRANILATE Day + BENZOYLCOA Day ⇌ CO-A Day + CPD-423 Day  (defaultCompartment Day)

160. 2-ISOPROPYLMALATESYN-RXN (reac_61_Day)
   WATER Day + 2-KETO-ISOVALERATE Day + ACETYL-COA Day ⇌ CO-A Day + 3-CARBOXY-3-HYDROXY-ISOCAPROATE Day  (defaultCompartment Day)

161. 2.3.1.133-RXN (reac_80_Day)
   SHIKIMATE Day + COUMARYL-COA Day ⇌ CO-A Day + CPD-412 Day  (defaultCompartment Day)

162. 2.3.1.156-RXN (reac_81_Day)
   3 MALONYL-COA Day + ISOVALERYL-COA Day ⇌ 4 CO-A Day + 3 CARBON-DIOXIDE Day + 3-METHYL-1-246-TRIHYDROXYPHENYLBUTAN Day  (defaultCompartment Day)

163. 2-OXOGLUT-DECARBOX-RXN (reac_64_Day)
   THIAMINE-PYROPHOSPHATE Day + 2-KETOGLUTARATE Day ⇌ CARBON-DIOXIDE Day + SUCCINATE-SEMIALDEHYDE-THIAMINE-PPI Day  (defaultCompartment Day)

164. SHCHCSYNTH-RXN (reac_1560_Day)
   ISOCHORISMATE Day + SUCCINATE-SEMIALDEHYDE-THIAMINE-PPI Day ⇌ THIAMINE-PYROPHOSPHATE Day + SUCCINYL-OH-CYCLOHEXADIENE-COOH Day + PYRUVATE Day  (defaultCompartment Day)

165. 2.6.1.18-RXN (reac_104_Day)
   L-ALPHA-ALANINE Day + MALONATE-S-ALD Day ⇌ B-ALANINE Day + PYRUVATE Day  (defaultCompartment Day)

166. 2.6.1.30-RXN (reac_105_Day)
   PYRUVATE Day + PYRIDOXAMINE Day ⇌ L-ALPHA-ALANINE Day + PYRIDOXAL Day  (defaultCompartment Day)

167. PYRIDOXKIN-RXN (reac_736_Day)
   ATP Day + PYRIDOXAL Day ⇌ PYRIDOXAL_PHOSPHATE Day + ADP Day  (defaultCompartment Day)

168. PMPOXI-RXN (reac_705_Day)
   WATER Day + PYRIDOXAMINE-5P Day + OXYGEN-MOLECULE Day ⇌ PYRIDOXAL_PHOSPHATE Day + HYDROGEN-PEROXIDE Day + AMMONIA Day  (defaultCompartment Day)

169. CITRULLINASE-RXN (reac_307_Day)
   WATER Day + L-CITRULLINE Day ⇌ L-ORNITHINE Day + AMMONIA Day + CARBON-DIOXIDE Day  (defaultCompartment Day)

170. CYSTAGLY-RXN (reac_320_Day)
   WATER Day + L-CYSTATHIONINE Day ⇌ CYS Day + AMMONIA Day + 2-OXOBUTANOATE Day  (defaultCompartment Day)

171. CYSTATHIONINE-BETA-LYASE-RXN (reac_321_Day)
   WATER Day + L-CYSTATHIONINE Day ⇌ HOMO-CYS Day + PYRUVATE Day + AMMONIA Day  (defaultCompartment Day)

172. CYTDEAM-RXN (reac_326_Day)
   WATER Day + CYTOSINE Day ⇌ URACIL Day + AMMONIA Day  (defaultCompartment Day)

173. CYTIDEAM-RXN (reac_327_Day)
   WATER Day + DEOXYCYTIDINE Day ⇌ DEOXYURIDINE Day + AMMONIA Day  (defaultCompartment Day)

174. CYTIDEAM2-RXN (reac_328_Day)
   WATER Day + CYTIDINE Day ⇌ URIDINE Day + AMMONIA Day  (defaultCompartment Day)

175. DCTP-DEAM-RXN (reac_342_Day)
   WATER Day + DCTP Day ⇌ DUTP Day + AMMONIA Day  (defaultCompartment Day)

176. FERREDOXIN--NITRITE-REDUCTASE-RXN (reac_398_Day)
   NITRITE Day + 6 Reduced-ferredoxins Day ⇌ 6 Oxidized-ferredoxins Day + AMMONIA Day  (defaultCompartment Day)

177. FORMAMIDASE-RXN (reac_405_Day)
   WATER Day + FORMAMIDE Day ⇌ FORMATE Day + AMMONIA Day  (defaultCompartment Day)

178. GCVMULTI-RXN (reac_427_Day)
   NAD Day + GLY Day + THF Day ⇌ METHYLENE-THF Day + NADH Day + CARBON-DIOXIDE Day + AMMONIA Day  (defaultCompartment Day)

179. GLUTAMATE-DEHYDROGENASE-(NAD(P)+)-RXN-(NAD) (reac_456_Day)
   NAD Day + WATER Day + GLT Day ⇌ NADH Day + 2-KETOGLUTARATE Day + AMMONIA Day  (defaultCompartment Day)

180. GLUTAMATE-DEHYDROGENASE-(NAD(P)+)-RXN-(NADP) (reac_457_Day)
   NADP Day + GLT Day ⇌ NADPH Day + AMMONIA Day + 2-KETOGLUTARATE Day  (defaultCompartment Day)

181. GLUTAMIN-RXN (reac_463_Day)
   WATER Day + GLN Day ⇌ GLT Day + AMMONIA Day  (defaultCompartment Day)

182. GLUTAMINESYN-RXN (reac_464_Day)
   ATP Day + GLT Day + AMMONIA Day ⇌ ADP Day + GLN Day + Pi Day  (defaultCompartment Day)

183. CARBPSYN-RXN (reac_289_Day)
   GLN Day + CARBON-DIOXIDE Day + 2 WATER Day + 2 ATP Day ⇌ 2 ADP Day + CARBAMOYL-P Day + Pi Day + GLT Day  (defaultCompartment Day)

184. ASPAMINOTRANS-RXN (reac_261_Day)
   L-ASPARTATE Day + 2-KETOGLUTARATE Day ⇌ OXALACETIC_ACID Day + GLT Day  (defaultCompartment Day)

185. BRANCHED-CHAINAMINOTRANSFERILEU-RXN (reac_279_Day)
   ILE Day + 2-KETOGLUTARATE Day ⇌ GLT Day + 2-KETO-3-METHYL-VALERATE Day  (defaultCompartment Day)

186. BRANCHED-CHAINAMINOTRANSFERLEU-RXN (reac_280_Day)
   LEU Day + 2-KETOGLUTARATE Day ⇌ 2K-4CH3-PENTANOATE Day + GLT Day  (defaultCompartment Day)

187. BRANCHED-CHAINAMINOTRANSFERVAL-RXN (reac_281_Day)
   VAL Day + 2-KETOGLUTARATE Day ⇌ 2-KETO-ISOVALERATE Day + GLT Day  (defaultCompartment Day)

188. CTPSYN-RXN (reac_315_Day)
   GLN Day + WATER Day + UTP Day + ATP Day ⇌ CTP Day + ADP Day + Pi Day + GLT Day  (defaultCompartment Day)

189. CPM-KDOSYNTH-RXN (reac_314_Day)
   KDO Day + CTP Day ⇌ CMP-KDO Day + PPI Day  (defaultCompartment Day)

190. COBINPGUANYLYLTRANS-RXN (reac_313_Day)
   GTP Day + ADENOSYLCOBINAMIDE-P Day ⇌ PPI Day + ADENOSYLCOBINAMIDE-GDP Day  (defaultCompartment Day)

191. DECAPCISTRANSFER-RXN (reac_343_Day)
   delta(3)-isopentenyl-pp Day + T-POLY-C-DECAPRENYL-DIPHOSPHATE Day ⇌ PPI Day + T-POLY-C-UNDECAPRENYL-DIPHOSPHATE Day  (defaultCompartment Day)

192. DMK-RXN (reac_373_Day)
   OCTAPRENYL-DIPHOSPHATE Day + DIHYDROXYNAPHTHOATE Day ⇌ DEMETHYLMENAQUINONE Day + PPI Day + CARBON-DIOXIDE Day  (defaultCompartment Day)

193. ADOMET-DMK-METHYLTRANSFER-RXN (reac_212_Day)
   DEMETHYLMENAQUINONE Day + S-ADENOSYLMETHIONINE Day ⇌ VITAMIN_K_{2} Day + ADENOSYL-HOMO-CYS Day  (defaultCompartment Day)

194. FORMATEDEHYDROG-RXN (reac_407_Day)
   VITAMIN_K_{2} Day + FORMATE Day ⇌ REDUCED-MENAQUINONE Day + CARBON-DIOXIDE Day  (defaultCompartment Day)

195. R601-RXN (reac_784_Day)
   REDUCED-MENAQUINONE Day + FUM Day + 2 PROTON Day ⇌ VITAMIN_K_{2} Day + SUC Day  (defaultCompartment Day)

196. LEUCPEL-RXN (reac_591_Day)
   2-KETOGLUTARATE Day + OXYGEN-MOLECULE Day + LEUCOPELARGONIDIN-CMPD Day ⇌ SUC Day + CARBON-DIOXIDE Day + 2 WATER Day + PELARGONIDIN-CMPD Day  (defaultCompartment Day)

197. METBALT-RXN (reac_617_Day)
   SUC Day + AMMONIA Day + 2-OXOBUTANOATE Day ⇌ WATER Day + O-SUCCINYL-L-HOMOSERINE Day  (defaultCompartment Day)

198. 1.21.3.1-RXN (reac_37_Day)
   N-5S-5-AMINO-5-CARBOXYPENTANOYL-L-CY Day + OXYGEN-MOLECULE Day ⇌ 2 WATER Day + ISOPENICILLIN-N Day  (defaultCompartment Day)

199. 2.3.1.89-RXN (reac_85_Day)
   WATER Day + DELTA{1}-PIPERIDEINE-2-6-DICARBOXYLATE Day + ACETYL-COA Day ⇌ CO-A Day + N-ACETYL-L-2-AMINO-6-OXO-PIMELATE Day  (defaultCompartment Day)

200. RXN-4822 (reac_994_Day)
   N-ACETYL-L-2-AMINO-6-OXO-PIMELATE Day + GLT Day ⇌ CPD-1771 Day + 2-KETOGLUTARATE Day  (defaultCompartment Day)

201. N-ACETYLDIAMINOPIMELATE-DEACETYLASE-RXN (reac_635_Day)
   WATER Day + CPD-1771 Day ⇌ ACET Day + LL-DIAMINOPIMELATE Day  (defaultCompartment Day)

202. ACETATEKIN-RXN (reac_183_Day)
   ATP Day + ACET Day ⇌ ACETYL-P Day + ADP Day  (defaultCompartment Day)

203. FRUCTOSE-6-PHOSPHATE-PHOSPHOKETOLASE-RXN (reac_412_Day)
   FRUCTOSE-6P Day + Pi Day ⇌ WATER Day + ERYTHROSE-4P Day + ACETYL-P Day  (defaultCompartment Day)

204. 3-CH3-2-OXOBUTANOATE-OH-CH3-XFER-RXN (reac_127_Day)
   WATER Day + METHYLENE-THF Day + 2-KETO-ISOVALERATE Day ⇌ 2-DEHYDROPANTOATE Day + THF Day  (defaultCompartment Day)

205. 2.1.1.19-RXN (reac_75_Day)
   THF Day + TRIMETHYLSULFONIUM Day ⇌ CPD-7670 Day + 5-METHYL-THF Day  (defaultCompartment Day)

206. HOMOCYSMETB12-RXN (reac_531_Day)
   HOMO-CYS Day + 5-METHYL-THF Day ⇌ THF Day + MET Day  (defaultCompartment Day)

207. 2.1.1.5-RXN (reac_76_Day)
   HOMO-CYS Day + BETAINE Day ⇌ MET Day + DIMETHYL-GLYCINE Day  (defaultCompartment Day)

208. 2.8.1.6-RXN (reac_120_Day)
   2 S-ADENOSYLMETHIONINE Day + DETHIOBIOTIN Day + CPD-249 Day ⇌ 2 MET Day + BIOTIN Day + 2 CH33ADO Day  (defaultCompartment Day)

209. RXN-5985 (reac_1068_Day)
   CPD-5662 Day ⇌ BIOTIN Day  (defaultCompartment Day)

210. HOMOCYSMET-RXN (reac_530_Day)
   CPD-1302 Day + HOMO-CYS Day ⇌ MET Day + CPD-1301 Day  (defaultCompartment Day)

211. HOMOCYSTEINE-S-METHYLTRANSFERASE-RXN (reac_532_Day)
   HOMO-CYS Day + S-ADENOSYLMETHIONINE Day ⇌ MET Day + ADENOSYL-HOMO-CYS Day  (defaultCompartment Day)

212. METHIONINE-GAMMA-LYASE-RXN (reac_620_Day)
   WATER Day + MET Day ⇌ 2-OXOBUTANOATE Day + CPD-7671 Day + AMMONIA Day  (defaultCompartment Day)

213. GLUTDEHYD-RXN (reac_471_Day)
   WATER Day + NADP Day + GLT Day ⇌ 2-KETOGLUTARATE Day + NADPH Day + AMMONIA Day  (defaultCompartment Day)

214. GMP-SYN-NH3-RXN (reac_497_Day)
   AMMONIA Day + ATP Day + XANTHOSINE-5-PHOSPHATE Day ⇌ PPI Day + AMP Day + GMP Day  (defaultCompartment Day)

215. GMP_tx (GMP_tx_Day)
   x_GMP Day ⇌ GMP Day  (defaultCompartment Day)

216. GUANOSINEKIN-RXN (reac_510_Day)
   GUANOSINE Day + ATP Day ⇌ GMP Day + ADP Day  (defaultCompartment Day)

217. GUANYL-KIN-RXN (reac_513_Day)
   GMP Day + ATP Day ⇌ GDP Day + ADP Day  (defaultCompartment Day)

218. RXN-1883 (reac_854_Day)
   2 WATER Day + GDP-L-GALACTOSE Day ⇌ L-GALACTOSE Day + GMP Day + Pi Day  (defaultCompartment Day)

219. RXN-7609 (reac_1146_Day)
   WATER Day + GMP Day ⇌ Pi Day + GUANOSINE Day  (defaultCompartment Day)

220. GUANOSINE-DEAMINASE-RXN (reac_509_Day)
   WATER Day + GUANOSINE Day ⇌ XANTHOSINE Day + AMMONIA Day  (defaultCompartment Day)

221. GUANIDINOBUTANAMIDE-NH3-RXN (reac_506_Day)
   WATER Day + 4-GUANIDO-BUTYRAMIDE Day ⇌ CPD-592 Day + AMMONIA Day  (defaultCompartment Day)

222. GUANINE-DEAMINASE-RXN (reac_508_Day)
   WATER Day + GUANINE Day ⇌ AMMONIA Day + XANTHINE Day  (defaultCompartment Day)

223. L-ASPARTATE-OXIDASE-RXN (reac_581_Day)
   L-ASPARTATE Day + WATER Day + OXYGEN-MOLECULE Day ⇌ OXALACETIC_ACID Day + HYDROGEN-PEROXIDE Day + AMMONIA Day  (defaultCompartment Day)

224. N-CARBAMOYLPUTRESCINE-AMIDASE-RXN (reac_638_Day)
   WATER Day + CPD-597 Day ⇌ PUTRESCINE Day + AMMONIA Day + CARBON-DIOXIDE Day  (defaultCompartment Day)

225. NAD-SYNTH-NH3-RXN (reac_641_Day)
   ATP Day + DEAMIDO-NAD Day + AMMONIA Day ⇌ NAD Day + PPI Day + AMP Day  (defaultCompartment Day)

226. ALLYSINE-DEHYDROG-RXN (reac_232_Day)
   WATER Day + ALLYSINE Day + NAD Day ⇌ NADH Day + CPD-468 Day  (defaultCompartment Day)

227. AMINOPROPDEHYDROG-RXN (reac_237_Day)
   NAD Day + 1-AMINO-PROPAN-2-OL Day ⇌ AMINO-ACETONE Day + NADH Day  (defaultCompartment Day)

228. BADH-RXN (reac_271_Day)
   WATER Day + BETAINE_ALDEHYDE Day + NAD Day ⇌ NADH Day + BETAINE Day  (defaultCompartment Day)

229. BENZALDEHYDE-DEHYDROGENASE-(NAD+)-RXN (reac_272_Day)
   NAD Day + WATER Day + BENZALDEHYDE Day ⇌ NADH Day + BENZOATE Day + 2 PROTON Day  (defaultCompartment Day)

230. RXN-2005 (reac_860_Day)
   WATER Day + BENZOYLCOA Day ⇌ CO-A Day + BENZOATE Day  (defaultCompartment Day)

231. RXN-2007 (reac_862_Day)
   BENZOATE Day + NADPH Day + OXYGEN-MOLECULE Day ⇌ WATER Day + CPD-110 Day + NADP Day  (defaultCompartment Day)

232. 2-DEHYDROPANTOATE-REDUCT-RXN (reac_60_Day)
   NADP Day + L-PANTOATE Day ⇌ NADPH Day + 2-DEHYDROPANTOATE Day  (defaultCompartment Day)

233. 3-DEHYDROSPHINGANINE-REDUCTASE-RXN (reac_130_Day)
   DIHYDRO-SPHINGOSINE Day + NADP Day ⇌ NADPH Day + DEHYDROSPHINGANINE Day  (defaultCompartment Day)

234. SERINE-C-PALMITOYLTRANSFERASE-RXN (reac_1556_Day)
   PALMITYL-COA Day + SER Day ⇌ CO-A Day + CARBON-DIOXIDE Day + DEHYDROSPHINGANINE Day  (defaultCompartment Day)

235. 4-HYDROXYPHENYLPYRUVATE-DIOXYGENASE-RXN (reac_156_Day)
   OXYGEN-MOLECULE Day + P-HYDROXY-PHENYLPYRUVATE Day ⇌ HOMOGENTISATE Day + CARBON-DIOXIDE Day  (defaultCompartment Day)

236. HOMOGENTISATE-1,2-DIOXYGENASE-RXN (reac_533_Day)
   OXYGEN-MOLECULE Day + HOMOGENTISATE Day ⇌ 4-MALEYL-ACETOACETATE Day  (defaultCompartment Day)

237. MALEYLACETOACETATE-ISOMERASE-RXN (reac_603_Day)
   4-MALEYL-ACETOACETATE Day ⇌ 4-FUMARYL-ACETOACETATE Day  (defaultCompartment Day)

238. FUMARYLACETOACETASE-RXN (reac_416_Day)
   WATER Day + 4-FUMARYL-ACETOACETATE Day ⇌ FUM Day + 3-KETOBUTYRATE Day  (defaultCompartment Day)

239. AICARSYN-RXN (reac_216_Day)
   P-RIBOSYL-4-SUCCCARB-AMINOIMIDAZOLE Day ⇌ FUM Day + AICAR Day  (defaultCompartment Day)

240. AICARTRANSFORM-RXN (reac_217_Day)
   AICAR Day + 10-FORMYL-THF Day ⇌ THF Day + PHOSPHORIBOSYL-FORMAMIDO-CARBOXAMIDE Day  (defaultCompartment Day)

241. DIHYDROFOLATEREDUCT-RXN (reac_358_Day)
   NADP Day + THF Day ⇌ NADPH Day + DIHYDROFOLATE Day  (defaultCompartment Day)

242. DIHYDROFOLATESYNTH-RXN (reac_359_Day)
   7,8-dihydropteroate Day + ATP Day + GLT Day ⇌ DIHYDROFOLATE Day + ADP Day + Pi Day  (defaultCompartment Day)

243. THYMIDYLATESYN-RXN (reac_1607_Day)
   METHYLENE-THF Day + DUMP Day ⇌ TMP Day + DIHYDROFOLATE Day  (defaultCompartment Day)

244. DTMPKI-RXN (reac_381_Day)
   TMP Day + ATP Day ⇌ TDP Day + ADP Day  (defaultCompartment Day)

245. DTDPKIN-RXN (reac_380_Day)
   TDP Day + ATP Day ⇌ TTP Day + ADP Day  (defaultCompartment Day)

246. DTDPGLUCOSEPP-RXN (reac_379_Day)
   TTP Day + GLC-1-P Day ⇌ PPI Day + DTDP-D-GLUCOSE Day  (defaultCompartment Day)

247. DUTP-PYROP-RXN (reac_384_Day)
   WATER Day + DUTP Day ⇌ PPI Day + DUMP Day  (defaultCompartment Day)

248. DURIDKI-RXN (reac_383_Day)
   DEOXYURIDINE Day + ATP Day ⇌ ADP Day + DUMP Day  (defaultCompartment Day)

249. ENTMULTI-RXN (reac_387_Day)
   3 SER Day + 3 2-3-DIHYDROXYBENZOATE Day + 6 ATP Day ⇌ 6 PPI Day + ENTEROBACTIN Day + 6 AMP Day  (defaultCompartment Day)

250. FADSYN-RXN (reac_395_Day)
   FMN Day + ATP Day ⇌ PPI Day + FAD Day  (defaultCompartment Day)

251. 2-MEBUCOA-FAD-RXN (reac_63_Day)
   2-METHYL-BUTYRYL-COA Day + FAD Day ⇌ FADH2 Day + TIGLYL-COA Day  (defaultCompartment Day)

252. GLUTARYL-COA-DEHYDROG-RXN (reac_465_Day)
   GLUTARYL-COA Day + FAD Day ⇌ GLUTACONYL-COA Day + FADH2 Day  (defaultCompartment Day)

253. ISOVALERYL-COA-FAD-RXN (reac_568_Day)
   ISOVALERYL-COA Day + FAD Day ⇌ 3-METHYL-CROTONYL-COA Day + FADH2 Day  (defaultCompartment Day)

254. MEPROPCOA-FAD-RXN (reac_615_Day)
   ISOBUTYRYL-COA Day + FAD Day ⇌ FADH2 Day + METHACRYLYL-COA Day  (defaultCompartment Day)

255. PROPCOASYN-RXN (reac_722_Day)
   FADH2 Day + ACRYLYL-COA Day ⇌ PROPIONYL-COA Day + FAD Day  (defaultCompartment Day)

256. RXN-4621 (reac_967_Day)
   WATER Day + FAD Day + CPD-4209 Day ⇌ ADENINE Day + FADH2 Day + PRENAL Day  (defaultCompartment Day)

257. METHYLTHIOADENOSINE-NUCLEOSIDASE-RXN (reac_627_Day)
   WATER Day + 5-METHYLTHIOADENOSINE Day ⇌ CPD-560 Day + ADENINE Day  (defaultCompartment Day)

258. RXN-4661 (reac_969_Day)
   CPD-4210 Day + WATER Day + FAD Day ⇌ ADENINE Day + FADH2 Day + CPD-4483 Day  (defaultCompartment Day)

259. RXN-4662 (reac_970_Day)
   WATER Day + CPD-4441 Day + FAD Day ⇌ ADENINE Day + FADH2 Day + CPD-4482 Day  (defaultCompartment Day)

260. RXN-4641 (reac_968_Day)
   WATER Day + CPD-4207 Day + FAD Day ⇌ FADH2 Day + PRENAL Day + ADENOSINE Day  (defaultCompartment Day)

261. ADENOSINE-KINASE-RXN (reac_201_Day)
   ATP Day + ADENOSINE Day ⇌ AMP Day + ADP Day  (defaultCompartment Day)

262. AMP-DEPHOSPHORYLATION-RXN (reac_239_Day)
   WATER Day + AMP Day ⇌ Pi Day + ADENOSINE Day  (defaultCompartment Day)

263. RXN-4681 (reac_971_Day)
   WATER Day + FAD Day + CPD-4208 Day ⇌ FADH2 Day + ADENOSINE Day + CPD-4483 Day  (defaultCompartment Day)

264. RXN-6841 (reac_1105_Day)
   GLYCEROL-3P Day + FAD Day ⇌ FADH2 Day + DIHYDROXY-ACETONE-PHOSPHATE Day  (defaultCompartment Day)